Path2Models BMID000000140749: Glycine, serine and threonine metabolism
Organism: Lachancea thermotolerans (strain ATCC 56472 / CBS 6340 / NRRL Y-8284)
32 reactions and 31 genes.
The model assigns no subsystems; reactions are grouped by the KEGG pathway of their KEGG reaction, so a group may be only a fragment of its pathway. Arrows are two-way because the pipeline did not curate directions.

1. L-serine hydro-lyase (adding homocysteine; L-cystathionine-forming) (MNXR1363_i), EC 4.2.1.22
   H2O + L-cystathionine dizwitterion ⇌ homocysteine zwitterion + L-serine  (intracellular)
   Genes: CYS4 [KLTH0D04092g]

2. Trimethylaminoacetate:L-homosysteine S-methyltransferase (MNXR949_i), EC 2.1.1.5
   homocysteine zwitterion + betaine ⇌ N,N-dimethylglycine zwitterion + L-methionine zwitterion  (intracellular)
   Genes: SAM4 [KLTH0C03850g] or MET6 [KLTH0C07018g] or KLTH0H12716g

3. L-Serine:glyoxylate aminotransferase (MNXR5465_i), EC 2.6.1.45
   L-serine + glyoxylate ⇌ glycine + 3-hydroxypyruvate  (intracellular)
   Genes: AGX1 [KLTH0G18524g] or SHM2 [KLTH0G18502g] or SHM1 [KLTH0H10252g]

4. L-Allothreonine acetaldehyde-lyase (MNXR5056_i), EC 4.1.2.48, 4.1.2.49, 4.1.2.5
   glycine + acetaldehyde ⇌ L-allothreonine zwitterion  (intracellular)
   Genes: GLY1 [KLTH0C03168g] or KLTH0E13090g

5. 5,10-Methylenetetrahydrofolate:glycine hydroxymethyltransferase (MNXR2619_i), EC 2.1.2.1
   (6R)-5,10-methylenetetrahydrofolate + H2O + glycine ⇌ L-serine + (6S)-5,6,7,8-tetrahydrofolate  (intracellular)
   Genes: SHM2 [KLTH0G18502g] or SHM1 [KLTH0H10252g] or GCV1 [KLTH0C08030g]

6. L-Serine:pyruvate aminotransferase (MNXR4896_i), EC 2.6.1.51
   pyruvate + L-serine ⇌ L-alanine zwitterion + 3-hydroxypyruvate  (intracellular)
   Genes: AGX1 [KLTH0G18524g]

7. O-phospho-L-serine phosphohydrolase (MNXR4486_i), EC 3.1.3.2, 3.1.3.26, 3.1.3.3, 3.1.3.8
   H2O + O-phospho-L-serine ⇌ L-serine + phosphate  (intracellular)
   Genes: SER2 [KLTH0B01298g]

8. L-serine ammonia-lyase (MNXR4812_i), EC 4.2.1.13, 4.3.1.15, 4.3.1.17, 4.3.1.19
   NH4(+) + pyruvate ⇌ L-serine  (intracellular)
   Genes: ILV1 [KLTH0B04884g]

9. CDP-diacylglycerol:L-serine 3-phosphatidyltransferase (MNXR58187_i), EC 2.7.8.8
   H(+) + CMP + 3-sn-phosphatidyl-L-serine ⇌ a CDP-diacylglycerol + L-serine  (intracellular)
   Genes: CHO1 [KLTH0G01936g]

10. L-serine hydro-lyase [adding 1-C-(indol-3-yl)glycerol 3-phosphate; L-tryptophan and glyceraldehyde-3-phosphate-forming] (MNXR5139_i), EC 4.2.1.20
   H2O + D-glyceraldehyde 3-phosphate + L-tryptophan zwitterion ⇌ L-serine + (1S,2R)-1-C-(indol-3-yl)glycerol 3-phosphate(2-)  (intracellular)
   Genes: TRP5 [KLTH0E07348g]

11. L-serine hydro-lyase (adding hydrogen sulfide, L-cysteine-forming) (MNXR35532_i), EC 4.2.1.22, 4.4.1.1
   H2O + L-cysteine zwitterion ⇌ H(+) + L-serine + hydrogen sulfide  (intracellular)
   Genes: CYS4 [KLTH0D04092g]

12. S-aminomethyldihydrolipoylprotein:(6S)-tetrahydrofolate aminomethyltransferase (ammonia-forming) (MNXR55550_i), EC 2.1.2.10
   NH4(+) + dihydrolipoylprotein + (6R)-5,10-methylenetetrahydrofolate ⇌ (6S)-5,6,7,8-tetrahydrofolate + S(8)-aminomethyldihydrolipoylprotein  (intracellular)
   Genes: GCV1 [KLTH0C08030g] or SHM2 [KLTH0G18502g] or SHM1 [KLTH0H10252g]

13. glycine:lipoylprotein oxidoreductase (decarboxylating and acceptor-aminomethylating) (MNXR55549_i), EC 1.4.4.2
   CO(2) + S(8)-aminomethyldihydrolipoylprotein ⇌ glycine + lipoylprotein  (intracellular)
   Genes: GCV2 [KLTH0H02750g]

14. L-threonine acetaldehyde-lyase (glycine-forming) (MNXR5055_i), EC 4.1.2.48, 4.1.2.5
   glycine + acetaldehyde ⇌ L-threonine zwitterion  (intracellular)
   Genes: GLY1 [KLTH0C03168g] or KLTH0E13090g

15. L-threonine ammonia-lyase (2-oxobutanoate-forming) (MNXR5058_i), EC 4.3.1.19
   NH4(+) + 2-oxobutanoate ⇌ L-threonine zwitterion  (intracellular)
   Genes: ILV1 [KLTH0B04884g]

16. O-phospho-L-homoserine phosphate-lyase (adding water;L-threonine-forming) (MNXR5064_i), EC 4.2.3.1, 4.2.99.2
   O-phosphonato-L-homoserine(2-) + H2O ⇌ L-threonine zwitterion + phosphate  (intracellular)
   Genes: THR4 [KLTH0A06336g]

17. succinyl-CoA:glycine C-succinyltransferase (decarboxylating) (MNXR628_i), EC 2.3.1.37
   H(+) + glycine + succinyl-CoA(5-) ⇌ CoA + CO(2) + 5-aminolevulinate  (intracellular)
   Genes: HEM1 [KLTH0E10538g]

18. Glycine:2-oxoglutarate aminotransferase (MNXR33777_i), EC 2.6.1.4, 2.6.1.44
   2-oxoglutarate + glycine ⇌ glyoxylate + L-glutamate  (intracellular)
   Genes: AGX1 [KLTH0G18524g]

19. 3-Phosphoserine:2-oxoglutarate aminotransferase (MNXR32268_i), EC 2.6.1.52
   2-oxoglutarate + O-phospho-L-serine ⇌ 3-phospho-hydroxypyruvate + L-glutamate  (intracellular)
   Genes: SER1 [KLTH0G14982g]

20. 3-Phospho-D-glycerate:NAD+ 2-oxidoreductase (MNXR4184_i), EC 1.1.1.95
   H(+) + NADH(2-) + 3-phospho-hydroxypyruvate ⇌ 3-phospho-D-glycerate + NAD(+)  (intracellular)
   Genes: KLTH0A05038g

21. 2-Phospho-D-glycerate 2,3-phosphomutase (MNXR4195_i), EC 5.4.2.1, 5.4.2.4
   3-phospho-D-glycerate ⇌ 2-phospho-D-glycerate  (intracellular)
   Genes: KLTH0D12826g or SHB17 [KLTH0F06314g] or GPM3 [KLTH0F06688g] or GPM1 [KLTH0G07392g]

22. ATP:(R)-glycerate 3-phosphotransferase (MNXR2756_i), EC 2.7.1.31
   H(+) + 3-phospho-D-glycerate + ADP ⇌ D-glycerate + ATP  (intracellular)
   Genes: TDA10 [KLTH0B01452g]

23. L-Homoserine:NAD+ oxidoreductase (MNXR3044_i), EC 1.1.1.3
   H(+) + NADH(2-) + L-aspartate 4-semialdehyde ⇌ L-homoserine zwitterion + NAD(+)  (intracellular)
   Genes: HOM6 [KLTH0D17446g]

24. ATP:L-homoserine O-phosphotransferase (MNXR3047_i), EC 2.7.1.39
   H(+) + O-phosphonato-L-homoserine(2-) + ADP ⇌ ATP + L-homoserine zwitterion  (intracellular)
   Genes: THR1 [KLTH0G07084g]

25. L-homoserine:NADP+ oxidoreductase (MNXR3045_i), EC 1.1.1.3
   H(+) + L-aspartate 4-semialdehyde + NADPH ⇌ L-homoserine zwitterion + NADP(+)  (intracellular)
   Genes: HOM6 [KLTH0D17446g]

26. L-Aspartate-4-semialdehyde:NADP+ oxidoreductase (phosphorylating) (MNXR832_i), EC 1.2.1.11
   H(+) + 4-phosphonato-L-aspartic acid(2-) + NADPH ⇌ L-aspartate 4-semialdehyde + NADP(+) + phosphate  (intracellular)
   Genes: HOM2 [KLTH0G11814g]

27. dihydrolipoylprotein:NAD+ oxidoreductase (MNXR2572_i), EC 1.8.1.4
   H(+) + NADH(2-) + lipoylprotein ⇌ dihydrolipoylprotein + NAD(+)  (intracellular)
   Genes: LPD1 [KLTH0A02992g]

28. Glycine:ferricytochrome-c oxidoreductase (deaminating) (MNXR14580_i), EC 1.4.2.1
   H2O + 2 ferricytochrome c + glycine ⇌ 2 H(+) + NH4(+) + 2 ferrocytochrome c + glyoxylate  (intracellular)
   Genes: AGX1 [KLTH0G18524g]

29. glycine:oxygen oxidoreductase (deaminating) (MNXR2774_i), EC 1.4.3.19, 1.4.3.3
   H2O + glycine + dioxygen ⇌ NH4(+) + hydrogen peroxide + glyoxylate  (intracellular)
   Genes: AGX1 [KLTH0G18524g]

30. L-cystathionine cysteine-lyase (deaminating; 2-oxobutanoate-forming) (MNXR1358_i), EC 4.4.1.1
   H2O + L-cystathionine dizwitterion ⇌ NH4(+) + 2-oxobutanoate + L-cysteine zwitterion  (intracellular)
   Genes: CYS3 [KLTH0D02728g]

31. aminoacetone:oxygen oxidoreductase(deaminating) (MNXR314_i), EC 1.4.3.21, 1.4.3.4
   NH4(+) + hydrogen peroxide + methylglyoxal ⇌ ammonioacetone + H2O + dioxygen  (intracellular)
   Genes: KLTH0D06996g

32. ATP:L-aspartate 4-phosphotransferase (MNXR861_i), EC 2.7.2.4
   ATP + L-aspartate(1-) ⇌ 4-phosphonato-L-aspartic acid(2-) + ADP  (intracellular)
   Genes: HOM3 [KLTH0A04004g]

Genes: KLTH0D12826g, SHB17, GPM3, GPM1, TDA10, AGX1, SHM2, SHM1, KLTH0A05038g, CYS4, CYS3, GLY1, KLTH0E13090g, HOM3, SER1, SER2, GCV1, ILV1, THR4, HOM2, THR1, GCV2, HEM1, HOM6, KLTH0D06996g, LPD1, CHO1, TRP5, SAM4, MET6, KLTH0H12716g